Lactobacillus sakei strain RI-493 (Tjmoutinho/Lactobacillus): Glyoxylate and dicarboxylate metabolism
Organism: Latilactobacillus sakei
5 reactions and 4 genes.
The model file names no subsystems; reactions are grouped by the subsystem or pathway that their identifiers have in BiGG, VMH, KEGG or MetaCyc, so a group may be only a fragment of its pathway.

reaction | equation | compartment | EC | gene rule | PMID
rxn01280_c: (R)-Glycerate:NAD+ oxidoreductase | NAD + Glycerate <-> NADH + H+ + Tartronate semialdehyde | cytosol | 1.1.1.60 | 1599__SBML_DOTASBML_DOT__peg_._1383 or 1599__SBML_DOTASBML_DOT__peg_._1383 | -
rxn01281_c: (R)-Glycerate:NADP+ oxidoreductase | NADP + Glycerate <-> NADPH + H+ + Tartronate semialdehyde | cytosol | 1.1.1.60 | 1599__SBML_DOTASBML_DOT__peg_._1383 or 1599__SBML_DOTASBML_DOT__peg_._1383 | -
rxn00908_c: glycine synthase | NAD + Glycine + Tetrahydrofolate <-> NADH + CO2 + NH3 + 5-10-Methylenetetrahydrofolate | cytosol | 1.4.4.2, 1.8.1.4, 2.1.2.10 | 1599__SBML_DOTASBML_DOT__peg_._1980 | -
rxn00980_c: 2-Phosphoglycolate phosphohydrolase | H2O + 2-Phosphoglycolate -> Phosphate + Glycolate | cytosol | 3.1.3.18 | 1599__SBML_DOTASBML_DOT__peg_._224 | -
rxn01014_c: hydroxypyruvate carboxy-lyase (glycolaldehyde-forming) | H+ + Hydroxypyruvate <-> CO2 + Glycolaldehyde | cytosol | 4.1.1.40 | 1599__SBML_DOTASBML_DOT__peg_._920 | -

Genes: 1599__SBML_DOTASBML_DOT__peg_._1383, 1599__SBML_DOTASBML_DOT__peg_._1980, 1599__SBML_DOTASBML_DOT__peg_._224, 1599__SBML_DOTASBML_DOT__peg_._920